Prevotella_12 (cgj-tang/MAMBO_MCMC_run), a genome-scale metabolic model of an organism or community that the file does not name: subsystems with one or two reactions
The model file names no subsystems; reactions are grouped by the subsystem or pathway that their identifiers have in BiGG, VMH, KEGG or MetaCyc, so a group may be only a fragment of its pathway.

Taurine and hypotaurine metabolism
1. ATP:acetate phosphotransferase (rxn00225_c0), EC 2.7.2.1, 2.7.2.15
   ATP + Acetate + H+ ⇌ ADP + Acetylphosphate  (cytosol_0)
   Genes: kb|g.2466.peg.1725
2. Acetyl-CoA:orthophosphate acetyltransferase (rxn00173_c0), EC 2.3.1.8
   Phosphate + Acetyl-CoA + H+ ⇌ CoA + Acetylphosphate  (cytosol_0)
   Genes: kb|g.2466.peg.1515

Lipoic acid metabolism
1. ATP:lipoate adenylyltransferase (rxn07584_c0), EC 2.7.7.63
   ATP + H+ + Lipoate ⇌ PPi + Lipoyl-AMP  (cytosol_0)
   Genes: kb|g.2466.peg.1412

poly(ribitol phosphate) wall teichoic acid biosynthesis I (B. subtilis)
1. UDP-N-acetyl-D-mannosamine:N-acetyl-beta-D- (rxn03852_c0), EC 2.4.1.187
   UDP-N-acetyl-D-mannosamine + Undecaprenyl diphospho N-acetyl-glucosamine ⇌ UDP + N-Acetyl-beta-D-mannosaminyl-1,4-N-acetyl-D- glucosaminyldiphosphoundecaprenol  (cytosol_0)
   Genes: kb|g.2466.peg.800

S-adenosyl-L-methionine cycle I
1. S-(5-deoxy-D-ribos-5-yl)-L-homocysteine homocysteine-lyase (rxn05958_c0), EC 4.4.1.21
   S-Ribosylhomocysteine → Homocysteine + 4-5-dihydroxy-2-3-pentanedione  (cytosol_0)
   Genes: kb|g.2466.peg.1906

superoxide radicals degradation
1. Superoxide:superoxide oxidoreductase (rxn00206_c0), EC 1.15.1.1
   2 O2- → O2 + H2O2  (cytosol_0)
   Genes: kb|g.2466.peg.28

Aminobenzoate degradation
1. 4-Nitrophenyl phosphate phosphohydrolase (rxn02166_c0), EC 3.1.3.1, 3.1.3.2, 3.1.3.41
   H2O + 4-Nitrophenyl phosphate → Phosphate + H+ + PNP  (cytosol_0)
   Genes: kb|g.2466.peg.2318

superpathway of chorismate metabolism
1. 1,4-dihydroxy-2-naphthoate octaprenyltransferase (rxn08333_c0), EC 2.5.1.74
   H+ + 1-4-Dihydroxy-2-naphthoate + Farnesylfarnesylgeraniol → CO2 + PPi + 2-Demethylmenaquinol 8  (cytosol_0)
   Genes: kb|g.2466.peg.1736
2. GTP 7,8-8,9-dihydrolase (rxn00299_c0), EC 3.5.4.16
   H2O + GTP → Formate + H+ + 7,8-Dihydroneopterin 3'-triphosphate  (cytosol_0)
   Genes: kb|g.2466.peg.1864

beta-Alanine metabolism
1. L-Aspartate 1-carboxy-lyase (rxn00346_c0), EC 4.1.1.11, 4.1.1.15
   L-Aspartate + H+ → CO2 + beta-Alanine  (cytosol_0)
   Genes: kb|g.2466.peg.1420
2. Pantoate beta alanine ligase AMP forming (rxn01791_c0), EC 6.3.2.1
   ATP + beta-Alanine + Pantoate → PPi + AMP + PAN  (cytosol_0)
   Genes: kb|g.2466.peg.1540

Nitrogen metabolism
1. ammonia:ferricytochrome-c oxidoreductase (rxn03978_c0), EC 1.7.2.2
   2 H2O + NH3 + 6 Cytochrome c3+ ⇌ 8 H+ + Nitrite + 6 Cytochrome c2+  (cytosol_0)
   Genes: kb|g.2466.peg.2478
2. carbamate hydro-lyase (rxn05064_c0), EC 3.5.1.110, 4.2.1.104
   2 H+ + Carbamate ⇌ CO2 + NH3  (cytosol_0)
   Genes: unknown gene

Glycerophospholipid metabolism
1. sn-Glycerol-3-phosphate:NADP+ 2-oxidoreductase (rxn00612_c0), EC 1.1.1.94
   NADP + Glycerol-3-phosphate ⇌ NADPH + H+ + Glycerone-phosphate  (cytosol_0)
   Genes: kb|g.2466.peg.1891
2. sn-Glycerol-3-phosphate:NAD+ 2-oxidoreductase (rxn00611_c0), EC 1.1.1.8, 1.1.1.94
   NAD + Glycerol-3-phosphate ⇌ NADH + H+ + Glycerone-phosphate  (cytosol_0)
   Genes: kb|g.2466.peg.1891

Glutathione metabolism
1. membrane alanyl aminopeptidase (rxn00650_c0), EC 3.4.11.1, 3.4.11.2, 3.4.11.23
   H2O + Cys-Gly ⇌ Glycine + L-Cysteine  (cytosol_0)
   Genes: ((kb|g.2466.peg.2041) or (kb|g.2466.peg.2421)) or ((kb|g.2466.peg.390) or (kb|g.2466.peg.2312))
2. glutathione:NADP+ oxidoreductase (rxn00086_c0), EC 1.6.4.2, 1.8.1.7
   NADPH + H+ + Oxidized glutathione → NADP + 2 GSH  (cytosol_0)
   Genes: unknown gene

superpathway of (Kdo)2-lipid A biosynthesis
1. D-Arabinose-5-phosphate ketol-isomerase (rxn01117_c0), EC 5.3.1.13
   D-Arabinose5-phosphate ⇌ D-Ribulose5-phosphate  (cytosol_0)
   Genes: kb|g.2466.peg.649

Carbon fixation in photosynthetic organisms
1. D-Fructose 6-phosphate:D-glyceraldehyde-3-phosphate glycolaldehyde (rxn00785_c0), EC 2.2.1.1
   D-fructose-6-phosphate + Glyceraldehyde3-phosphate ⇌ D-Xylulose5-phosphate + D-Erythrose4-phosphate  (cytosol_0)
   Genes: kb|g.2466.peg.1389
2. Sedoheptulose 1,7-bisphosphate D-glyceraldehyde-3-phosphate-lyase (rxn01334_c0), EC 4.1.2.-, 4.1.2.13
   Sedoheptulose 1,7-bisphosphate ⇌ Glycerone-phosphate + D-Erythrose4-phosphate  (cytosol_0)
   Genes: (kb|g.2466.peg.708) or (kb|g.2466.peg.271)

ATP biosynthesis
1. ATP synthase (four protons for one ATP) (rxn10042_c0), EC 3.6.3.14, 7.1.2.2
   ADP [cytosol_0] + Phosphate [cytosol_0] + 4 H+ [extracellular_0] ⇌ H2O [cytosol_0] + ATP [cytosol_0] + 3 H+ [cytosol_0]
   Genes: (kb|g.2466.peg.2467) and (kb|g.2466.peg.2461) and (kb|g.2466.peg.2198) and unknown gene and (kb|g.2466.peg.2078) and (kb|g.2466.peg.2305) and (kb|g.2466.peg.2049) and (kb|g.2466.peg.2374) and (kb|g.2466.peg.2431)

sedoheptulose bisphosphate bypass
1. ATP:Sedoheptulose 7-phosphate 1-phosphotransferase (rxn01343_c0), EC 2.7.1.11
   ATP + Sedoheptulose7-phosphate ⇌ ADP + Sedoheptulose 1,7-bisphosphate  (cytosol_0)
   Genes: kb|g.2466.peg.2317

long-chain fatty acid activation
1. fatty-acid--CoA ligase (octadecanoate) (rxn09449_c0), EC 6.2.1.3
   ATP + CoA + H+ + ocdca → PPi + AMP + strcoa  (cytosol_0)
   Genes: (kb|g.2466.peg.1666) or (kb|g.2466.peg.920) or (kb|g.2466.peg.181)
2. fatty-acid--CoA ligase (tetradecanoate) (rxn05736_c0), EC 6.2.1.3
   ATP + CoA + H+ + Myristic acid → PPi + AMP + Myristoyl-CoA  (cytosol_0)
   Genes: (kb|g.2466.peg.1666) or (kb|g.2466.peg.920) or (kb|g.2466.peg.181)

Butirosin and neomycin biosynthesis
1. FMNH2:NADP+ oxidoreductase (rxn03975_c0), EC 1.5.1.-, 1.5.1.29, 1.5.1.38
   NADPH + FMN + H+ → NADP + FMNH2  (cytosol_0)
   Genes: kb|g.2466.peg.1491

aerobic respiration I (cytochrome c)
1. NADH dehydrogenase (ubiquinone-8 ) (rxn08975_c0), EC 1.6.5.2, 1.6.5.3, 1.6.5.9
   NADH + H+ + Ubiquinone-8 → NAD + Ubiquinol-8  (cytosol_0)
   Genes: (kb|g.2466.peg.222) or (kb|g.2466.peg.1407)
2. succinate dehydrogenase (irreversible) (rxn09272_c0), EC 1.3.5.1, 1.3.99.1
   Succinate + Ubiquinone-8 ⇌ Fumarate + Ubiquinol-8  (cytosol_0)
   Genes: ((kb|g.2466.peg.639) and (kb|g.2466.peg.591)) or (kb|g.2466.peg.591)

Biotin metabolism
1. 6-Carboxyhexanoyl-CoA:L-alanine C-carboxyhexanoyltransferase (rxn02297_c0), EC 2.3.1.47
   L-Alanine + H+ + Pimeloyl-CoA → CoA + CO2 + 8-Amino-7-oxononanoate  (cytosol_0)
   Genes: kb|g.2466.peg.986
2. Biotin:CoA ligase (AMP-forming) (rxn00792_c0), EC 6.2.1.11, 6.3.4.10, 6.3.4.11
   PPi + Biotinyl-5-AMP → ATP + H+ + BIOT  (cytosol_0)
   Genes: kb|g.2466.peg.295

superpathway of purine nucleotides de novo biosynthesis II
1. glycinamide ribonucleotide transformylase (rxn04783_c0), EC 2.1.2.-
   ATP + Formate + GAR → ADP + Phosphate + H+ + N-Formyl-GAR  (cytosol_0)
   Genes: kb|g.2466.peg.435

L-lysine biosynthesis I
1. L-Aspartate-4-semialdehyde hydro-lyase (adding pyruvate and (rxn01644_c0), EC 4.2.1.52
   Pyruvate + L-Aspartate4-semialdehyde → 2 H2O + H+ + Dihydrodipicolinate  (cytosol_0)
   Genes: kb|g.2466.peg.2636

superpathway of histidine, purine, and pyrimidine biosynthesis
1. dihydoorotic acid dehydrogenase (quinone8) (rxn08335_c0), EC 1.3.3.1, 1.3.5.2
   S-Dihydroorotate + Ubiquinone-8 → Orotate + Ubiquinol-8  (cytosol_0)
   Genes: (kb|g.2466.peg.36) and unknown gene

Phenylalanine metabolism
1. L-Phenylalanine:2-oxoglutarate aminotransferase (rxn00493_c0), EC 2.6.1.1, 2.6.1.5, 2.6.1.57
   2-Oxoglutarate + L-Phenylalanine ⇌ L-Glutamate + Phenylpyruvate  (cytosol_0)
   Genes: (kb|g.2466.peg.1411) or ((kb|g.2466.peg.316) and unknown gene)

enterobacterial common antigen biosynthesis
1. UDP-N-acetylglucosamine:undecaprenylphosphate N-acetylglucosamine -1-phosphate transferase (rxn08040_c0), EC 2.7.8.33
   UDP-N-acetylglucosamine + Undecaprenylphosphate ⇌ UMP + Undecaprenyl diphospho N-acetyl-glucosamine  (cytosol_0)
   Genes: kb|g.2466.peg.637

Carbon fixation pathways in prokaryotes
1. Succinate:(acceptor) oxidoreductase (rxn00288_c0), EC 1.3.99.1
   Fumarate + FADH2 → FAD + Succinate  (cytosol_0)
   Genes: (kb|g.2466.peg.639) and unknown gene and (kb|g.2466.peg.591)

D-Alanine metabolism
1. D-Alanine:2-oxoglutarate aminotransferase (rxn00849_c0), EC 2.6.1.21
   Pyruvate + D-Glutamate → 2-Oxoglutarate + D-Alanine  (cytosol_0)
   Genes: unknown gene
2. D-AlanineD-Alanine ligase (ADP-forming) (rxn00851_c0), EC 6.3.2.4
   ATP + 2 D-Alanine → ADP + Phosphate + H+ + Ala-Ala  (cytosol_0)
   Genes: kb|g.2466.peg.2262

aminopropanol phosphate biosynthesis II
1. L-2-amino-3-oxobutanoate decarboxylation (spontaneous) (rxn02666_c0)
   H+ + L-2-Amino-acetoacetate → CO2 + Aminoacetone  (cytosol_0)
   Genes: unknown gene

Tropane, piperidine and pyridine alkaloid biosynthesis
1. 2-Aminoadipate 6-semialdehyde (rxn01664_c0), EC 1.4.1.18
   2-Aminoadipate 6-semialdehyde → H2O + H+ + delta1-Piperideine-6-L-carboxylate  (cytosol_0)
   Genes: unknown gene

Lysine degradation
1. 6-Amino-2-oxohexanoate cyclation (rxn02916_c0)
   2-Oxo-6-aminocaproate → H2O + H+ + delta1-Piperideine-2-carboxylate  (cytosol_0)
   Genes: unknown gene

superpathway of phospholipid biosynthesis I (bacteria)
1. stearoyl-glycerol-3-phosphate O-acyltransferase (rxn10204_c0), EC 2.3.1.15
   Glycerol-3-phosphate + strcoa → CoA + 1-octadecanoyl-sn-glycerol 3-phosphate  (cytosol_0)
   Genes: unknown gene

L-isoleucine degradation I
1. (S)-3-methyl-2-oxopentanoate:NAD+ 2-oxidoreductase (rxn02269_c0), EC 1.2.1.-, 1.2.1.25
   NAD + CoA + 3MOP → NADH + CO2 + 2-Methylbutyryl-CoA  (cytosol_0)
   Genes: unknown gene

Lipid A-core biosynthesis (E. coli K-12)
1. heptosyltransferase I (LPS core synthesis) (rxn08710_c0), EC 2.4.-.-
   kdo2-lipid a + ADP-L-glycero-D-manno-heptose → ADP + heptosyl-kdo2-lipidA  (cytosol_0)
   Genes: unknown gene
2. heptosyltransferase II (LPS core synthesis) (rxn08711_c0), EC 2.-.-.-
   ADP-L-glycero-D-manno-heptose + heptosyl-kdo2-lipidA → ADP + heptosyl-heptosyl-kdo2-lipidA  (cytosol_0)
   Genes: unknown gene

L-leucine degradation I
1. 4-Methyl-2-oxopentanoate:NAD+ oxidoreductase (rxn01207_c0), EC 1.2.1.25
   NAD + CoA + 4MOP → NADH + CO2 + Isovaleryl-CoA  (cytosol_0)
   Genes: unknown gene